AGORA2 Enterococcus faecalis T2: Benzoate degradation
Organism: Enterococcus faecalis T2
3 reactions and 2 genes.

- 2-Hydroxymuconate ⇌ 4-Oxalocrotonate in the cytosol. 4-oxalocrotonate tautomerase (EC 5.3.2.6), encoded by EFBG_RS15375.
- Water + proton + 4-Oxalocrotonate ⇌ 4-Hydroxy-2-oxopentanoate + Carbon dioxide in the cytosol. 4-Oxalocrotonate decarboxylase, encoded by WP_002355939.1.
- 2-Polyprenylphenol + Carbon dioxide ⇌ 4-Hydroxy-3-polyprenylbenzoate + proton in the cytosol. 4-hydroxy-3-polyprenylbenzoate carboxy-lyase, encoded by WP_002355939.1.